699246.3 (emmamglass/ProbioticsAndWomensHealth): Propanoate metabolism
Organism: Mageeibacillus indolicus UPII9-5
6 reactions and 7 genes.
The model file names no subsystems; reactions are grouped by the subsystem or pathway that their identifiers have in BiGG, VMH, KEGG or MetaCyc, so a group may be only a fragment of its pathway.
Identifiers like clo:HMPREF0868_1098 are KEGG genes, often of other species, which seem to stand in for this genome's matching genes.

1. Glycerone-Phosphate Phosphate-Lyase (Methylglyoxal-Forming), EC 4.2.3.3
   Glycerone-phosphate -> 2-Oxopropanal + Phosphate  (cytosol)
   Genes: clo:HMPREF0868_1098

2. Lactoyl-CoA hydro-lyase, EC 4.2.1.54
   Lactoyl-CoA <-> Acrylyl-CoA + H2O  (cytosol)
   Genes: fnf:BSQ88_08505 or fnf:BSQ88_08500

3. ATP:propanoate phosphotransferase, EC 2.7.2.1, 2.7.2.15
   Propionate + ATP <-> ADP + Propionyl phosphate  (cytosol)
   Genes: clo:HMPREF0868_1316

4. PTAALT-RXN, EC 2.3.1.-, 2.3.1.222, 2.3.1.8
   Phosphate + Propionyl-CoA <-> Propionyl phosphate + CoA  (cytosol)
   Genes: clo:HMPREF0868_1317

5. 2-Hydroxybutyrate:NAD+ oxidoreductase, EC 1.1.1.27
   2-Hydroxybutyrate + NAD <-> NADH + H+ + 2-Oxobutyrate  (cytosol)
   Genes: clo:HMPREF0868_0218

6. 2-Oxobutanoate formate lyase, EC 2.3.1.-, 2.3.1.54
   2-Oxobutyrate + CoA <-> Propionyl-CoA + Formate  (cytosol)
   Genes: clo:HMPREF0868_0894